One subsystem of AGORA2 Bacillus atrophaeus BACI051 N, a genome-scale metabolic model of Bacillus atrophaeus BACI051 N, version 2.01: 4 reactions and 6 genes.

reaction | equation | compartment | EC | gene rule | PMID
Adenine Phosphoribosyltransferase | Adenine + 5-Phospho-alpha-D-ribose 1-diphosphate -> AMP + Diphosphate | cytosol | 2.4.2.7, 2.4.2.8 | BAC51N_RS15385 or AAHT65_RS20765 | -
Guanine Phosphoribosyltransferase | Guanine + 5-Phospho-alpha-D-ribose 1-diphosphate -> GMP + Diphosphate | cytosol | 2.4.2.22, 2.4.2.7, 2.4.2.8 | BAC51N_RS13270 | -
Hypoxanthine Phosphoribosyltransferase (Hypoxanthine) | Hypoxanthine + 5-Phospho-alpha-D-ribose 1-diphosphate -> IMP + Diphosphate | cytosol | 2.4.2.8 | BAC51N_RS13270 | -
uracil phosphoribosyltransferase | 5-Phospho-alpha-D-ribose 1-diphosphate + uracil -> Diphosphate + UMP | cytosol | 2.4.2.9 | (upp or BAC51N_RS06565 or BAC51N_RS01240) and BAC51N_RS01240 | -

Subsystem: Nucleotide salvage pathway